Fatty acid degradation in Haloterrigena turkmenica (strain ATCC 51198 / DSM 5511 / NCIMB 13204 / VKM B-1734)
Subsystem of Path2Models BMID000000140444, a genome-scale metabolic model of Haloterrigena turkmenica (strain ATCC 51198 / DSM 5511 / NCIMB 13204 / VKM B-1734). It holds 21 reactions and 59 genes.
The model assigns no subsystems; reactions are grouped by the KEGG pathway of their KEGG reaction, so a group may be only a fragment of its pathway. Arrows are two-way because the pipeline did not curate directions.

1. Butanoyl-CoA:oxygen 2-oxidoreductase (MNXR54960_i), EC 1.3.3.6, 1.3.8.1, 1.3.8.7, 1.3.99.-, 1.3.99.2, 1.3.99.3
   H(+) + crotonoyl-CoA(4-) + FADH2 <=> H(+) + butanoyl-CoA + FAD  (intracellular)
   Genes: HTUR_RS00045 or HTUR_RS02520 or HTUR_RS04670
   KEGG R01175

2. butanoyl-CoA:acetyl-CoA C-butanoyltransferase (MNXR343_i), EC 2.3.1.155, 2.3.1.16, 2.3.1.9
   CoA + 3-oxohexanoyl-CoA <=> acetyl-CoA(4-) + butanoyl-CoA  (intracellular)
   Genes: HTUR_RS04440 or HTUR_RS08395 or HTUR_RS09480 or HTUR_RS11565 or HTUR_RS18645 or HTUR_RS18670 or HTUR_RS20565 or HTUR_RS21625 or HTUR_RS24355 or HTUR_RS01910
   KEGG R01177

3. Hexanoyl-CoA:acetyl-CoA C-acyltransferase (MNXR344_i), EC 2.3.1.155, 2.3.1.16, 2.3.1.9
   CoA + 3-oxooctanoyl-CoA <=> acetyl-CoA(4-) + hexanoyl-CoA  (intracellular)
   Genes: HTUR_RS01910
   KEGG R04747

4. Octanoyl-CoA:acetyl-CoA C-acyltransferase (MNXR345_i), EC 2.3.1.155, 2.3.1.16, 2.3.1.9
   CoA + 3-oxodecanoyl-CoA <=> acetyl-CoA(4-) + octanoyl-CoA(4-)  (intracellular)
   Genes: HTUR_RS01910
   KEGG R03778

5. Decanoyl-CoA:acetyl-CoA C-acyltransferase (MNXR346_i), EC 2.3.1.155, 2.3.1.16, 2.3.1.9
   CoA + 3-oxolauroyl-CoA <=> acetyl-CoA(4-) + decanoyl-CoA  (intracellular)
   Genes: HTUR_RS01910
   KEGG R04742

6. Lauroyl-CoA:acetyl-CoA C-acyltransferase (MNXR347_i), EC 2.3.1.155, 2.3.1.16, 2.3.1.9
   CoA + 3-oxotetradecanoyl-CoA <=> acetyl-CoA(4-) + lauroyl-CoA(4-)  (intracellular)
   Genes: HTUR_RS01910
   KEGG R03858

7. myristoyl-CoA:acetylCoA C-myristoyltransferase (MNXR348_i), EC 2.3.1.155, 2.3.1.16, 2.3.1.9
   CoA + 3-oxopalmitoyl-CoA(4-) <=> acetyl-CoA(4-) + myristoyl-CoA(4-)  (intracellular)
   Genes: HTUR_RS01910
   KEGG R03991

8. Acetyl-CoA:acetyl-CoA C-acetyltransferase (MNXR341_i), EC 2.3.1.16, 2.3.1.9
   CoA + acetoacetyl-CoA(4-) <=> 2 acetyl-CoA(4-)  (intracellular)
   Genes: HTUR_RS04440 or HTUR_RS08395 or HTUR_RS09480 or HTUR_RS11565 or HTUR_RS18645 or HTUR_RS18670 or HTUR_RS20565 or HTUR_RS21625 or HTUR_RS24355
   KEGG R00238

9. Tetradecanoyl-CoA:(acceptor) 2,3-oxidoreductase (MNXR54965_i), EC 1.3.3.6, 1.3.8.7, 1.3.8.8, 1.3.8.9, 1.3.99.-, 1.3.99.13, 1.3.99.3
   H(+) + myristoyl-CoA(4-) + FAD <=> H(+) + FADH2 + trans-tetradec-2-enoyl-CoA  (intracellular)
   Genes: HTUR_RS00045 or HTUR_RS02520 or HTUR_RS04670
   KEGG R03990

10. Lauroyl-CoA:(acceptor) 2,3-oxidoreductase (MNXR54964_i), EC 1.3.3.6, 1.3.8.7, 1.3.8.8, 1.3.99.-, 1.3.99.13, 1.3.99.3
   H(+) + lauroyl-CoA(4-) + FAD <=> H(+) + FADH2 + trans-dodec-2-enoyl-CoA(4-)  (intracellular)
   Genes: HTUR_RS00045 or HTUR_RS02520 or HTUR_RS04670
   KEGG R03857

11. Decanoyl-CoA:(acceptor) 2,3-oxidoreductase (MNXR54963_i), EC 1.3.3.6, 1.3.8.7, 1.3.8.8, 1.3.99.-, 1.3.99.13, 1.3.99.3
   H(+) + FADH2 + trans-dec-2-enoyl-CoA <=> H(+) + decanoyl-CoA + FAD  (intracellular)
   Genes: HTUR_RS00045 or HTUR_RS02520 or HTUR_RS04670
   KEGG R04754

12. Octanoyl-CoA:oxygen 2-oxidoreductase (MNXR54962_i), EC 1.3.3.6, 1.3.8.7, 1.3.8.8, 1.3.99.-, 1.3.99.13, 1.3.99.3
   H(+) + octanoyl-CoA(4-) + FAD <=> H(+) + FADH2 + trans-oct-2-enoyl-CoA  (intracellular)
   Genes: HTUR_RS00045 or HTUR_RS02520 or HTUR_RS04670
   KEGG R03777

13. Hexanoyl-CoA:(acceptor) 2,3-oxidoreductase (MNXR54961_i), EC 1.3.3.6, 1.3.8.1, 1.3.8.7, 1.3.8.8, 1.3.99.-, 1.3.99.13, 1.3.99.2, 1.3.99.3
   H(+) + FADH2 + trans-hex-2-enoyl-CoA <=> H(+) + hexanoyl-CoA + FAD  (intracellular)
   Genes: HTUR_RS00045 or HTUR_RS02520 or HTUR_RS04670
   KEGG R04751

14. Glutaryl-CoA:(acceptor) 2,3-oxidoreductase (decarboxylating) (MNXR55598_i), EC 1.3.8.6, 1.3.99.7
   H(+) + CO(2) + crotonoyl-CoA(4-) + FADH2 <=> 2 H(+) + glutaryl-CoA(5-) + FAD  (intracellular)
   Genes: HTUR_RS02515
   KEGG R02487

15. Palmitoyl-CoA:oxygen 2-oxidoreductase (MNXR54966_i), EC 1.3.3.6, 1.3.8.7, 1.3.8.8, 1.3.8.9, 1.3.99.-, 1.3.99.13, 1.3.99.3
   H(+) + palmitoyl-CoA + FAD <=> H(+) + FADH2 + (E)-hexadec-2-enoyl-CoA  (intracellular)
   Genes: HTUR_RS00045 or HTUR_RS02520 or HTUR_RS04670
   KEGG R01279

16. Palmitate:CoA ligase (AMP-forming) (MNXR2003_i), EC 6.2.1.12, 6.2.1.3
   diphosphate(3-) + AMP + palmitoyl-CoA <=> palmitate + CoA + ATP  (intracellular)
   Genes: HTUR_RS01850 or HTUR_RS07895
   KEGG R01280

17. (S)-3-Hydroxybutanoyl-CoA hydro-lyase (MNXR1863_i), EC 4.2.1.-, 4.2.1.116, 4.2.1.17, 4.2.1.55
   H2O + crotonoyl-CoA(4-) <=> (S)-3-hydroxybutanoyl-CoA(4-)  (intracellular)
   Genes: HTUR_RS14330 or MetaCyc_GH7B_5168_MONOMER or MetaCyc_GH7B_3852_MONOMER or MetaCyc_GH7B_3868_MONOMER or MetaCyc_GH7B_4228_MONOMER or MetaCyc_GH7B_4234_MONOMER or MetaCyc_GH7B_4251_MONOMER or MetaCyc_GH7B_4252_MONOMER or MetaCyc_GH7B_4255_MONOMER or MetaCyc_GH7B_486_MONOMER or MetaCyc_GH7B_1334_MONOMER or MetaCyc_GH7B_1640_MONOMER or MetaCyc_GH7B_1688_MONOMER or MetaCyc_GH7B_2389_MONOMER
   KEGG R03026

18. (S)-3-Hydroxybutanoyl-CoA:NAD+ oxidoreductase (MNXR2899_i), EC 1.1.1.157, 1.1.1.211, 1.1.1.35
   H(+) + NADH(2-) + acetoacetyl-CoA(4-) <=> (S)-3-hydroxybutanoyl-CoA(4-) + NAD(+)  (intracellular)
   Genes: HTUR_RS02525 or HTUR_RS04550 or HTUR_RS05785 or HTUR_RS20540 or HTUR_RS21380 or HTUR_RS14330
   KEGG R01975

19. primary_alcohol:NAD+ oxidoreductase (MNXR5765_i), EC 1.1.1.1, 1.1.1.71
   H(+) + NADH(2-) + aldehyde <=> NAD(+) + a primary alcohol  (intracellular)
   Genes: HTUR_RS11650 or HTUR_RS14160 or HTUR_RS18430 or HTUR_RS22965
   KEGG R00623, R07326

20. Aldehyde:NAD+ oxidoreductase (MNXR5569_i), EC 1.2.1.3, 1.2.1.5
   H2O + aldehyde + NAD(+) <=> 2 H(+) + NADH(2-) + fatty acid anion  (intracellular)
   Genes: HTUR_RS02495 or HTUR_RS02640 or HTUR_RS19750 or xacF or xacF or xacF or MetaCyc_GH7B_4496_MONOMER or MetaCyc_GH7B_4547_MONOMER or MetaCyc_GH7B_4798_MONOMER or MetaCyc_GH7B_4828_MONOMER or MetaCyc_GH7B_3887_MONOMER or MetaCyc_GH7B_4077_MONOMER or MetaCyc_GH7B_4122_MONOMER or MetaCyc_GH7B_4261_MONOMER or MetaCyc_GH7B_4274_MONOMER or MetaCyc_GH7B_360_MONOMER or MetaCyc_GH7B_516_MONOMER or MetaCyc_GH7B_544_MONOMER or MetaCyc_GH7B_1185_MONOMER or MetaCyc_GH7B_1226_MONOMER or MetaCyc_GH7B_1659_MONOMER or MetaCyc_GH7B_4126_MONOMER
   KEGG R00538, R00631

21. (S)-Hydroxydecanoyl-CoA hydro-lyase (MNXR1868_i), EC 4.2.1.17, 4.2.1.74
   H2O + trans-dec-2-enoyl-CoA <=> (S)-3-hydroxydecanoyl-CoA  (intracellular)
   Genes: MetaCyc_GH7B_5168_MONOMER or MetaCyc_GH7B_3852_MONOMER or MetaCyc_GH7B_3868_MONOMER or MetaCyc_GH7B_4228_MONOMER or MetaCyc_GH7B_4234_MONOMER or MetaCyc_GH7B_4251_MONOMER or MetaCyc_GH7B_4252_MONOMER or MetaCyc_GH7B_4255_MONOMER or MetaCyc_GH7B_486_MONOMER or MetaCyc_GH7B_1334_MONOMER or MetaCyc_GH7B_1640_MONOMER or MetaCyc_GH7B_1688_MONOMER or MetaCyc_GH7B_2389_MONOMER
   KEGG R04744